Model Exported from COBRA Toolbox (hongzhonglu/yeast_GEM_multi_omics_analysis): Inositol phosphate metabolism
Organism: Saccharomyces cerevisiae S288C
51 reactions and 8 genes.

- ATP + myo-inositol 1,3,4,5,6-pentakisphosphate => ADP + H+ + myo-inositol hexakisphosphate in the cytoplasm. inositol-1,3,4,5,6-pentakisphosphate 2-kinase, encoded by IPK1 [YDR315C]. model.S(607,456) curated (PR #222)
- D-glucose 6-phosphate => 1D-myo-inositol 1-phosphate in the cytoplasm. myo-inositol-1-phosphate synthase, encoded by INO1 [YJL153C].
- 1D-myo-inositol 1-phosphate + H2O => myo-inositol + phosphate in the cytoplasm. myo-inositol 1-phosphatase, encoded by INM2 [YDR287W] or INM1 [YHR046C].
- CDP-diacylglycerol (1-16:0, 2-16:1) + myo-inositol => 2 H+ + CMP + 1-phosphatidyl-1D-myo-inositol (1-16:0, 2-16:1) in the cytoplasm. PI synthase (1-16:0, 2-16:1), ER membrane, encoded by PIS1 [YPR113W]. model.S(1281,1146) curated (PR #222)
- CDP-diacylglycerol (1-16:1, 2-16:1) + myo-inositol => 2 H+ + CMP + 1-phosphatidyl-1D-myo-inositol (1-16:1, 2-16:1) in the cytoplasm. PI synthase (1-16:1, 2-16:1), ER membrane, encoded by PIS1 [YPR113W]. model.S(1281,1147) curated (PR #222)
- CDP-diacylglycerol (1-18:0, 2-16:1) + myo-inositol => 2 H+ + CMP + 1-phosphatidyl-1D-myo-inositol (1-18:0, 2-16:1) in the cytoplasm. PI synthase (1-18:0, 2-16:1), ER membrane, encoded by PIS1 [YPR113W]. model.S(1281,1148) curated (PR #222)
- CDP-diacylglycerol (1-18:1, 2-16:1) + myo-inositol => 2 H+ + CMP + 1-phosphatidyl-1D-myo-inositol (1-18:1, 2-16:1) in the cytoplasm. PI synthase (1-18:1, 2-16:1), ER membrane, encoded by PIS1 [YPR113W]. model.S(1281,1149) curated (PR #222)
- CDP-diacylglycerol (1-16:0, 2-18:1) + myo-inositol => 2 H+ + CMP + 1-phosphatidyl-1D-myo-inositol (1-16:0, 2-18:1) in the cytoplasm. PI synthase (1-16:0, 2-18:1), ER membrane, encoded by PIS1 [YPR113W]. model.S(1281,1150) curated (PR #222)
- CDP-diacylglycerol (1-16:1, 2-18:1) + myo-inositol => 2 H+ + CMP + 1-phosphatidyl-1D-myo-inositol (1-16:1, 2-18:1) in the cytoplasm. PI synthase (1-16:1, 2-18:1), ER membrane, encoded by PIS1 [YPR113W]. model.S(1281,1151) curated (PR #222)
- CDP-diacylglycerol (1-18:0, 2-18:1) + myo-inositol => 2 H+ + CMP + 1-phosphatidyl-1D-myo-inositol (1-18:0, 2-18:1) in the cytoplasm. PI synthase (1-18:0, 2-18:1), ER membrane, encoded by PIS1 [YPR113W]. model.S(1281,1152) curated (PR #222)
- CDP-diacylglycerol (1-18:1, 2-18:1) + myo-inositol => 2 H+ + CMP + 1-phosphatidyl-1D-myo-inositol (1-18:1, 2-18:1) in the cytoplasm. PI synthase (1-18:1, 2-18:1), ER membrane, encoded by PIS1 [YPR113W]. model.S(1281,1153) curated (PR #222)
- H+ + ATP + 1-phosphatidyl-1D-myo-inositol (1-16:0, 2-16:1) => ADP + 1-phosphatidyl-1D-myo-inositol 4-phosphate (1-16:0, 2-16:1) in the cytoplasm. phosphatidylinositol 4-kinase (1-16:0, 2-16:1), cell envelope, encoded by LSB6 [YJL100W] or STT4 [YLR305C]. model.S(600,1504) curated (PR #222)
- H+ + ATP + 1-phosphatidyl-1D-myo-inositol (1-16:1, 2-16:1) => ADP + 1-phosphatidyl-1D-myo-inositol 4-phosphate (1-16:1, 2-16:1) in the cytoplasm. phosphatidylinositol 4-kinase (1-16:1, 2-16:1), cell envelope, encoded by LSB6 [YJL100W] or STT4 [YLR305C]. model.S(600,1505) curated (PR #222)
- H+ + ATP + 1-phosphatidyl-1D-myo-inositol (1-18:0, 2-16:1) => ADP + 1-phosphatidyl-1D-myo-inositol 4-phosphate (1-18:0, 2-16:1) in the cytoplasm. phosphatidylinositol 4-kinase (1-18:0, 2-16:1), cell envelope, encoded by LSB6 [YJL100W] or STT4 [YLR305C]. model.S(600,1506) curated (PR #222)
- H+ + ATP + 1-phosphatidyl-1D-myo-inositol (1-18:1, 2-16:1) => ADP + 1-phosphatidyl-1D-myo-inositol 4-phosphate (1-18:1, 2-16:1) in the cytoplasm. phosphatidylinositol 4-kinase (1-18:1, 2-16:1), cell envelope, encoded by LSB6 [YJL100W] or STT4 [YLR305C]. model.S(600,1507) curated (PR #222)
- H+ + ATP + 1-phosphatidyl-1D-myo-inositol (1-16:0, 2-18:1) => ADP + 1-phosphatidyl-1D-myo-inositol 4-phosphate (1-16:0, 2-18:1) in the cytoplasm. phosphatidylinositol 4-kinase (1-16:0, 2-18:1), cell envelope, encoded by LSB6 [YJL100W] or STT4 [YLR305C]. model.S(600,1508) curated (PR #222)
- H+ + ATP + 1-phosphatidyl-1D-myo-inositol (1-16:1, 2-18:1) => ADP + 1-phosphatidyl-1D-myo-inositol 4-phosphate (1-16:1, 2-18:1) in the cytoplasm. phosphatidylinositol 4-kinase (1-16:1, 2-18:1), cell envelope, encoded by LSB6 [YJL100W] or STT4 [YLR305C]. model.S(600,1509) curated (PR #222)
- H+ + ATP + 1-phosphatidyl-1D-myo-inositol (1-18:0, 2-18:1) => ADP + 1-phosphatidyl-1D-myo-inositol 4-phosphate (1-18:0, 2-18:1) in the cytoplasm. phosphatidylinositol 4-kinase (1-18:0, 2-18:1), cell envelope, encoded by LSB6 [YJL100W] or STT4 [YLR305C]. model.S(600,1510) curated (PR #222)
- H+ + ATP + 1-phosphatidyl-1D-myo-inositol (1-18:1, 2-18:1) => ADP + 1-phosphatidyl-1D-myo-inositol 4-phosphate (1-18:1, 2-18:1) in the cytoplasm. phosphatidylinositol 4-kinase (1-18:1, 2-18:1), cell envelope, encoded by LSB6 [YJL100W] or STT4 [YLR305C]. model.S(600,1511) curated (PR #222)
- H2O + 1-phosphatidyl-1D-myo-inositol 3-phosphate (1-16:0, 2-16:1) => 2 H+ + phosphate + 1-phosphatidyl-1D-myo-inositol (1-16:0, 2-16:1) in the cytoplasm. PI 3-P phosphatase (1-16:0, 2-16:1), ER membrane, encoded by SAC1 [YKL212W]. model.S(1281,1802) curated (PR #222)
- H2O + 1-phosphatidyl-1D-myo-inositol 3-phosphate (1-16:1, 2-16:1) => 2 H+ + phosphate + 1-phosphatidyl-1D-myo-inositol (1-16:1, 2-16:1) in the cytoplasm. PI 3-P phosphatase (1-16:1, 2-16:1), ER membrane, encoded by SAC1 [YKL212W]. model.S(1281,1803) curated (PR #222)
- H2O + 1-phosphatidyl-1D-myo-inositol 3-phosphate (1-18:0, 2-16:1) => 2 H+ + phosphate + 1-phosphatidyl-1D-myo-inositol (1-18:0, 2-16:1) in the cytoplasm. PI 3-P phosphatase (1-18:0, 2-16:1), ER membrane, encoded by SAC1 [YKL212W]. model.S(1281,1804) curated (PR #222)
- H2O + 1-phosphatidyl-1D-myo-inositol 3-phosphate (1-18:1, 2-16:1) => 2 H+ + phosphate + 1-phosphatidyl-1D-myo-inositol (1-18:1, 2-16:1) in the cytoplasm. PI 3-P phosphatase (1-18:1, 2-16:1), ER membrane, encoded by SAC1 [YKL212W]. model.S(1281,1805) curated (PR #222)
- H2O + 1-phosphatidyl-1D-myo-inositol 3-phosphate (1-16:0, 2-18:1) => 2 H+ + phosphate + 1-phosphatidyl-1D-myo-inositol (1-16:0, 2-18:1) in the cytoplasm. PI 3-P phosphatase (1-16:0, 2-18:1), ER membrane, encoded by SAC1 [YKL212W]. model.S(1281,1806) curated (PR #222)
- H2O + 1-phosphatidyl-1D-myo-inositol 3-phosphate (1-16:1, 2-18:1) => 2 H+ + phosphate + 1-phosphatidyl-1D-myo-inositol (1-16:1, 2-18:1) in the cytoplasm. PI 3-P phosphatase (1-16:1, 2-18:1), ER membrane, encoded by SAC1 [YKL212W]. model.S(1281,1807) curated (PR #222)
- H2O + 1-phosphatidyl-1D-myo-inositol 3-phosphate (1-18:0, 2-18:1) => 2 H+ + phosphate + 1-phosphatidyl-1D-myo-inositol (1-18:0, 2-18:1) in the cytoplasm. PI 3-P phosphatase (1-18:0, 2-18:1), ER membrane, encoded by SAC1 [YKL212W]. model.S(1281,1808) curated (PR #222)
- H2O + 1-phosphatidyl-1D-myo-inositol 3-phosphate (1-18:1, 2-18:1) => 2 H+ + phosphate + 1-phosphatidyl-1D-myo-inositol (1-18:1, 2-18:1) in the cytoplasm. PI 3-P phosphatase (1-18:1, 2-18:1), ER membrane, encoded by SAC1 [YKL212W]. model.S(1281,1809) curated (PR #222)
- H2O + 1-phosphatidyl-1D-myo-inositol 3-phosphate (1-16:0, 2-16:1) => phosphate + 2 H+ + 1-phosphatidyl-1D-myo-inositol (1-16:0, 2-16:1) in the cytoplasm. PI 3-P phosphatase (1-16:0, 2-16:1), Golgi membrane, encoded by SAC1 [YKL212W]. model.S(1640,1810) curated (PR #222)
- H2O + 1-phosphatidyl-1D-myo-inositol 3-phosphate (1-16:1, 2-16:1) => phosphate + 2 H+ + 1-phosphatidyl-1D-myo-inositol (1-16:1, 2-16:1) in the cytoplasm. PI 3-P phosphatase (1-16:1, 2-16:1), Golgi membrane, encoded by SAC1 [YKL212W]. model.S(1640,1811) curated (PR #222)
- H2O + 1-phosphatidyl-1D-myo-inositol 3-phosphate (1-18:0, 2-16:1) => phosphate + 2 H+ + 1-phosphatidyl-1D-myo-inositol (1-18:0, 2-16:1) in the cytoplasm. PI 3-P phosphatase (1-18:0, 2-16:1), Golgi membrane, encoded by SAC1 [YKL212W]. model.S(1640,1812) curated (PR #222)
- H2O + 1-phosphatidyl-1D-myo-inositol 3-phosphate (1-18:1, 2-16:1) => phosphate + 2 H+ + 1-phosphatidyl-1D-myo-inositol (1-18:1, 2-16:1) in the cytoplasm. PI 3-P phosphatase (1-18:1, 2-16:1), Golgi membrane, encoded by SAC1 [YKL212W]. model.S(1640,1813) curated (PR #222)
- H2O + 1-phosphatidyl-1D-myo-inositol 3-phosphate (1-16:0, 2-18:1) => phosphate + 2 H+ + 1-phosphatidyl-1D-myo-inositol (1-16:0, 2-18:1) in the cytoplasm. PI 3-P phosphatase (1-16:0, 2-18:1), Golgi membrane, encoded by SAC1 [YKL212W]. model.S(1640,1814) curated (PR #222)
- H2O + 1-phosphatidyl-1D-myo-inositol 3-phosphate (1-16:1, 2-18:1) => phosphate + 2 H+ + 1-phosphatidyl-1D-myo-inositol (1-16:1, 2-18:1) in the cytoplasm. PI 3-P phosphatase (1-16:1, 2-18:1), Golgi membrane, encoded by SAC1 [YKL212W]. model.S(1640,1815) curated (PR #222)
- H2O + 1-phosphatidyl-1D-myo-inositol 3-phosphate (1-18:0, 2-18:1) => phosphate + 2 H+ + 1-phosphatidyl-1D-myo-inositol (1-18:0, 2-18:1) in the cytoplasm. PI 3-P phosphatase (1-18:0, 2-18:1), Golgi membrane, encoded by SAC1 [YKL212W]. model.S(1640,1816) curated (PR #222)
- H2O + 1-phosphatidyl-1D-myo-inositol 3-phosphate (1-18:1, 2-18:1) => phosphate + 2 H+ + 1-phosphatidyl-1D-myo-inositol (1-18:1, 2-18:1) in the cytoplasm. PI 3-P phosphatase (1-18:1, 2-18:1), Golgi membrane, encoded by SAC1 [YKL212W]. model.S(1640,1817) curated (PR #222)
- H2O + 1-phosphatidyl-1D-myo-inositol 4-phosphate (1-16:0, 2-16:1) => 2 H+ + phosphate + 1-phosphatidyl-1D-myo-inositol (1-16:0, 2-16:1) in the cytoplasm. PI 4-P phosphatase (1-16:0, 2-16:1), ER membrane, encoded by SAC1 [YKL212W]. model.S(1281,1834) curated (PR #222)
- H2O + 1-phosphatidyl-1D-myo-inositol 4-phosphate (1-16:1, 2-16:1) => 2 H+ + phosphate + 1-phosphatidyl-1D-myo-inositol (1-16:1, 2-16:1) in the cytoplasm. PI 4-P phosphatase (1-16:1, 2-16:1), ER membrane, encoded by SAC1 [YKL212W]. model.S(1281,1835) curated (PR #222)
- H2O + 1-phosphatidyl-1D-myo-inositol 4-phosphate (1-18:0, 2-16:1) => 2 H+ + phosphate + 1-phosphatidyl-1D-myo-inositol (1-18:0, 2-16:1) in the cytoplasm. PI 4-P phosphatase (1-18:0, 2-16:1), ER membrane, encoded by SAC1 [YKL212W]. model.S(1281,1836) curated (PR #222)
- H2O + 1-phosphatidyl-1D-myo-inositol 4-phosphate (1-18:1, 2-16:1) => 2 H+ + phosphate + 1-phosphatidyl-1D-myo-inositol (1-18:1, 2-16:1) in the cytoplasm. PI 4-P phosphatase (1-18:1, 2-16:1), ER membrane, encoded by SAC1 [YKL212W]. model.S(1281,1837) curated (PR #222)
- H2O + 1-phosphatidyl-1D-myo-inositol 4-phosphate (1-16:0, 2-18:1) => 2 H+ + phosphate + 1-phosphatidyl-1D-myo-inositol (1-16:0, 2-18:1) in the cytoplasm. PI 4-P phosphatase (1-16:0, 2-18:1), ER membrane, encoded by SAC1 [YKL212W]. model.S(1281,1838) curated (PR #222)
- H2O + 1-phosphatidyl-1D-myo-inositol 4-phosphate (1-16:1, 2-18:1) => 2 H+ + phosphate + 1-phosphatidyl-1D-myo-inositol (1-16:1, 2-18:1) in the cytoplasm. PI 4-P phosphatase (1-16:1, 2-18:1), ER membrane, encoded by SAC1 [YKL212W]. model.S(1281,1839) curated (PR #222)
- H2O + 1-phosphatidyl-1D-myo-inositol 4-phosphate (1-18:0, 2-18:1) => 2 H+ + phosphate + 1-phosphatidyl-1D-myo-inositol (1-18:0, 2-18:1) in the cytoplasm. PI 4-P phosphatase (1-18:0, 2-18:1), ER membrane, encoded by SAC1 [YKL212W]. model.S(1281,1840) curated (PR #222)
- H2O + 1-phosphatidyl-1D-myo-inositol 4-phosphate (1-18:1, 2-18:1) => 2 H+ + phosphate + 1-phosphatidyl-1D-myo-inositol (1-18:1, 2-18:1) in the cytoplasm. PI 4-P phosphatase (1-18:1, 2-18:1), ER membrane, encoded by SAC1 [YKL212W]. model.S(1281,1841) curated (PR #222)
- H2O + 1-phosphatidyl-1D-myo-inositol 4-phosphate (1-16:0, 2-16:1) => phosphate + 2 H+ + 1-phosphatidyl-1D-myo-inositol (1-16:0, 2-16:1) in the cytoplasm. PI 4-P phosphatase (1-16:0, 2-16:1), Golgi membrane, encoded by SAC1 [YKL212W]. model.S(1640,1842) curated (PR #222)
- H2O + 1-phosphatidyl-1D-myo-inositol 4-phosphate (1-16:1, 2-16:1) => phosphate + 2 H+ + 1-phosphatidyl-1D-myo-inositol (1-16:1, 2-16:1) in the cytoplasm. PI 4-P phosphatase (1-16:1, 2-16:1), Golgi membrane, encoded by SAC1 [YKL212W]. model.S(1640,1843) curated (PR #222)
- H2O + 1-phosphatidyl-1D-myo-inositol 4-phosphate (1-18:0, 2-16:1) => phosphate + 2 H+ + 1-phosphatidyl-1D-myo-inositol (1-18:0, 2-16:1) in the cytoplasm. PI 4-P phosphatase (1-18:0, 2-16:1), Golgi membrane, encoded by SAC1 [YKL212W]. model.S(1640,1844) curated (PR #222)
- H2O + 1-phosphatidyl-1D-myo-inositol 4-phosphate (1-18:1, 2-16:1) => phosphate + 2 H+ + 1-phosphatidyl-1D-myo-inositol (1-18:1, 2-16:1) in the cytoplasm. PI 4-P phosphatase (1-18:1, 2-16:1), Golgi membrane, encoded by SAC1 [YKL212W]. model.S(1640,1845) curated (PR #222)
- H2O + 1-phosphatidyl-1D-myo-inositol 4-phosphate (1-16:0, 2-18:1) => phosphate + 2 H+ + 1-phosphatidyl-1D-myo-inositol (1-16:0, 2-18:1) in the cytoplasm. PI 4-P phosphatase (1-16:0, 2-18:1), Golgi membrane, encoded by SAC1 [YKL212W]. model.S(1640,1846) curated (PR #222)
- H2O + 1-phosphatidyl-1D-myo-inositol 4-phosphate (1-16:1, 2-18:1) => phosphate + 2 H+ + 1-phosphatidyl-1D-myo-inositol (1-16:1, 2-18:1) in the cytoplasm. PI 4-P phosphatase (1-16:1, 2-18:1), Golgi membrane, encoded by SAC1 [YKL212W]. model.S(1640,1847) curated (PR #222)
- H2O + 1-phosphatidyl-1D-myo-inositol 4-phosphate (1-18:0, 2-18:1) => phosphate + 2 H+ + 1-phosphatidyl-1D-myo-inositol (1-18:0, 2-18:1) in the cytoplasm. PI 4-P phosphatase (1-18:0, 2-18:1), Golgi membrane, encoded by SAC1 [YKL212W]. model.S(1640,1848) curated (PR #222)
- H2O + 1-phosphatidyl-1D-myo-inositol 4-phosphate (1-18:1, 2-18:1) => phosphate + 2 H+ + 1-phosphatidyl-1D-myo-inositol (1-18:1, 2-18:1) in the cytoplasm. PI 4-P phosphatase (1-18:1, 2-18:1), Golgi membrane, encoded by SAC1 [YKL212W]. model.S(1640,1849) curated (PR #222)